Path2Models BMID000000141399: Nitrogen metabolism
Organism: Dechloromonas aromatica (strain RCB)
30 reactions and 46 genes.
The model assigns no subsystems; reactions are grouped by the KEGG pathway of their KEGG reaction, so a group may be only a fragment of its pathway. Arrows are two-way because the pipeline did not curate directions.

1. L-Glutamate:ammonia ligase (ADP-forming), EC 6.3.1.2
   H(+) + L-glutamine zwitterion + ADP + phosphate <-> NH4(+) + ATP + L-glutamate  (intracellular)
   Genes: Daro_0077 or Daro_3763 or MetaCyc_GI5B_83_MONOMER or MetaCyc_GI5B_3841_MONOMER

2. L-Glutamate:NADP+ oxidoreductase (transaminating), EC 1.4.1.13
   H(+) + 2-oxoglutarate + L-glutamine zwitterion + NADPH <-> NADP(+) + 2 L-glutamate  (intracellular)
   Genes: Daro_0217 or Daro_0218 or Daro_2721 or Daro_1275 or Daro_2408 or Daro_2428

3. L-glutamate:NAD+ oxidoreductase (transaminating), EC 1.4.1.14
   H(+) + NADH(2-) + 2-oxoglutarate + L-glutamine zwitterion <-> NAD(+) + 2 L-glutamate  (intracellular)
   Genes: Daro_0217 or Daro_0218 or Daro_2721 or Daro_1275 or Daro_2408 or Daro_2428 or MetaCyc_GI5B_226_MONOMER or MetaCyc_GI5B_227_MONOMER

4. L-glutamate:NAD+ oxidoreductase (deaminating), EC 1.4.1.2, 1.4.1.3, 1.4.1.4
   H2O + NAD(+) + L-glutamate <-> H(+) + NADH(2-) + NH4(+) + 2-oxoglutarate  (intracellular)
   Genes: Daro_2721 or Daro_0217 or Daro_0218

5. L-Glutamate:NADP+ oxidoreductase (deaminating), EC 1.4.1.13, 1.4.1.2, 1.4.1.3, 1.4.1.4
   H2O + NADP(+) + L-glutamate <-> H(+) + NH4(+) + 2-oxoglutarate + NADPH  (intracellular)
   Genes: Daro_2721 or Daro_0217 or Daro_0218 or MetaCyc_GI5B_2790_MONOMER

6. ammonia:NAD+ oxidoreductase, EC 1.7.1.10, 1.7.99.1
   2 H(+) + NADH(2-) + hydroxylamine <-> NH4(+) + H2O + NAD(+)  (intracellular)
   Genes: Daro_3274 or Daro_3323

7. NIRBD-RXN.c, EC 1.6.6.-, 1.7.1.4
   5 H(+) + 3 NADH(2-) + nitrite <-> NH4(+) + 2 H2O + 3 NAD(+)  (intracellular)
   Genes: Daro_0816 or Daro_0817

8. nitrite:NAD+ oxidoreductase, EC 1.17.3.2, 1.7.1.1, 1.7.1.2
   H(+) + NADH(2-) + nitrate <-> nitrite + H2O + NAD(+)  (intracellular)
   Genes: Daro_0814 or Daro_2583 or Daro_2584 or Daro_3514 or Daro_3515 or MetaCyc_GI5B_846_MONOMER

9. nitrous-oxide:NAD+ oxidoreductase, EC 1.7.1.14, 1.7.2.5, 1.7.99.7
   H2O + dinitrogen oxide + NAD(+) <-> H(+) + NADH(2-) + 2 nitric oxide  (intracellular)
   Genes: Daro_3190 or Daro_3191

10. nitric-oxide:ferricytochrome-c oxidoreductase, EC 1.7.2.1
   H2O + nitric oxide + ferricytochrome c <-> H(+) + nitrite + ferrocytochrome c  (intracellular)
   Genes: Daro_3274 or Daro_3323

11. nitrogen:ferricytochrome-c oxidoreductase (N2O-forming), EC 1.7.2.4
   H2O + 2 ferricytochrome c + dinitrogen <-> 2 H(+) + 2 ferrocytochrome c + dinitrogen oxide  (intracellular)
   Genes: Daro_1571 or Daro_1575

12. nitrous-oxide:ferricytochrome-c oxidoreductase, EC 1.7.2.5
   H2O + 2 ferricytochrome c + dinitrogen oxide <-> 2 H(+) + 2 nitric oxide + 2 ferrocytochrome c  (intracellular)
   Genes: Daro_3190 or Daro_3191

13. ammonia:ferricytochrome-c oxidoreductase, EC 1.7.2.2
   6 H(+) + nitrite + 6 ferrocytochrome c <-> NH4(+) + 2 H2O + 6 ferricytochrome c  (intracellular)
   Genes: Daro_0816 or Daro_0817

14. Nitrite reductase (NAD(P)H), EC 1.7.1.4
   5 H(+) + nitrite + 3 NADPH <-> NH4(+) + 2 H2O + 3 NADP(+)  (intracellular)
   Genes: Daro_0816 or Daro_0817 or MetaCyc_GI5B_848_MONOMER or MetaCyc_GI5B_849_MONOMER

15. nitrite:NADP+ oxidoreductase, EC 1.7.1.1, 1.7.1.2, 1.7.1.3
   H(+) + nitrate + NADPH <-> nitrite + H2O + NADP(+)  (intracellular)
   Genes: Daro_0814 or Daro_2583 or Daro_2584 or Daro_3514 or Daro_3515

16. nitrous-oxide:NADP+ oxidoreductase, EC 1.7.1.14, 1.7.2.5
   H2O + NADP(+) + dinitrogen oxide <-> H(+) + 2 nitric oxide + NADPH  (intracellular)
   Genes: Daro_3190 or Daro_3191

17. nitric-oxide:oxidized azurin oxidoreductase, EC 1.7.2.1
   H2O + nitric oxide + an oxidized azurin <-> H(+) + nitrite + a reduced azurin  (intracellular)
   Genes: Daro_3274 or Daro_3323

18. nitrite:acceptor oxidoreductase, EC 1.7.99.4
   nitrite + H2O + an oxidized electron acceptor <-> nitrate + AH2  (intracellular)
   Genes: Daro_0814 or Daro_2583 or Daro_2584 or Daro_3514 or Daro_3515 or MetaCyc_GI5B_2649_MONOMER

19. nitrite:ferredoxin oxidoreductase, EC 1.7.7.2
   nitrite + 2 oxidized ferredoxin + H2O <-> 2 reduced ferredoxin + nitrate  (intracellular)
   Genes: Daro_0814 or Daro_2583 or Daro_2584 or Daro_3514 or Daro_3515

20. reduced ferredoxin:dinitrogen oxidoreductase (ATP-hydrolysing), EC 1.18.6.1
   8 H(+) + 8 reduced ferredoxin + 16 H2O + 16 ATP + dinitrogen <-> 2 NH4(+) + 8 oxidized ferredoxin + 16 ADP + 16 phosphate + H2  (intracellular)
   Genes: Daro_1395 or Daro_1413 or Daro_1414 or Daro_1415 or Daro_1457 or Daro_1483 or MetaCyc_GI5B_1466_MONOMER

21. Ammonia:ferredoxin oxidoreductase, EC 1.7.7.1
   7 H(+) + nitrite + 6 reduced ferredoxin <-> NH4(+) + 6 oxidized ferredoxin + 2 H2O  (intracellular)
   Genes: Daro_0816 or Daro_0817

22. Nitrile aminohydrolase, EC 3.5.5.1, 3.5.5.2, 3.5.5.5, 3.5.5.7
   2 H2O + a nitrile <-> NH4(+) + fatty acid anion  (intracellular)
   Genes: Daro_3329 or MetaCyc_GI5B_3404_MONOMER

23. Reduced flavodoxin:dinitrogen oxidoreductase (ATP-hydrolysing), EC 1.19.6.1
   H2O + ATP + 6 a reduced flavodoxin + dinitrogen <-> 2 NH4(+) + 6 an oxidized flavodoxin + ADP + phosphate  (intracellular)
   Genes: Daro_1457 or Daro_1483 or Daro_1413 or Daro_1414 or Daro_1415 or Daro_1395

24. R09809, EC 1.7.1.14
   H2O + dinitrogen oxide <-> NH4(+) + nitric oxide  (intracellular)
   Genes: Daro_3190 or Daro_3191

25. Carbon-dioxide:ammonia ligase (ADP-forming,carbamate-phosphorylating), EC 6.3.4.16
   3 H(+) + carbamoyl phosphate(2-) + 2 ADP + phosphate <-> CO(2) + NH4(+) + H2O + 2 ATP  (intracellular)
   Genes: MetaCyc_GI5B_972_MONOMER

26. carbonate hydro-lyase (carbon-dioxide-forming), EC 1.6.5.4, 4.2.1.1
   H(+) + bicarbonate <-> CO(2) + H2O  (intracellular)
   Genes: Daro_0099 or Daro_2091 or Daro_3922 or MetaCyc_GI5B_2153_MONOMER

27. Cyanate C-N-lyase, EC 4.2.1.104
   H(+) + CO(2) + carbamate <-> H(+) + isocyanic acid + bicarbonate  (intracellular)
   Genes: Daro_1442

28. carbamate hydro-lyase, EC 3.5.1.110, 4.2.1.104
   2 H(+) + carbamate <-> CO(2) + NH4(+)  (intracellular)

29. R09808, EC 1.7.1.14
   dinitrogen oxide + dinitrogen <-> hydrogen azide + nitric oxide  (intracellular)
   Genes: Daro_3190 or Daro_3191

30. ethylnitronate:oxygen 2-oxidoreductase (nitrite-forming), EC 1.13.12.16
   H(+) + nitrite + H2O + flavin mononucleotide + acetaldehyde <-> FMNH2 + nitroethane + dioxygen  (intracellular)
   Genes: Daro_1554